One subsystem of Generated by homology with MetaCyc database (JunGeng/Microbiota-D3), a genome-scale metabolic model of an organism or community that the file does not name: 3 reactions and 3 genes.

1. pyrroline-5-carboxylate reductase;PCA reductase, EC 1.5.1.2
   (S)-1-pyrroline-5-carboxylate + NADH-P-OR-NOP + 2 H+ => NAD(P)+ + L-proline  (system)
   Genes: WP_040893234.1
   Rhea 14107; KEGG R01248, R01251

2. ornithine aminotransferase;ornithine delta-transaminase;ornithine delta-aminotransferase;ornithine-delta-aminotransferase, EC 2.6.1.13
   2-oxoglutarate + L-ornithine <=> L-glutamate + L-glutamate-5-semialdehyde  (system)
   Genes: WP_022360909.1
   Rhea 25160; KEGG R00667

3. glutamate 5-kinase;gamma-glutamyl kinase, EC 2.7.2.11
   ATP + L-glutamate => ADP + gamma-L-glutamyl 5-phosphate  (system)
   Genes: WP_022361512.1
   Rhea 14878; KEGG R00239

Subsystem: L-proline biosynthesis III